AGORA2 Escherichia coli BW25113: Methionine and cysteine metabolism
Organism: Escherichia coli BW25113
21 reactions and 18 genes.

1. homoserine O-succinyltransferase (HSST), EC 2.3.1.46
   L-homoserine + Succinyl-CoA -> CoA + O-Succinyl-L-homoserine  (cytosol)
   Genes: BW25113_RS20820

2. O-succinylhomoserine lyase reversible (SHSL1r), EC 4.2.99.9
   L-cysteine + O-Succinyl-L-homoserine <-> L-cystathionine + H+ + Succinate  (cytosol)
   Genes: BW25113_RS20435

3. cystathionine b-lyase (CYSTL), EC 4.4.1.8
   L-cystathionine + H2O -> L-homocysteine + Ammonium + Pyruvate  (cytosol)
   Genes: BW25113_RS15615

4. homocysteine S-methyltransferase (HCYSMT), EC 2.1.1.10
   S-Adenosyl-L-methionine + L-homocysteine -> S-Adenosyl-L-homocysteine + H+ + L-methionine  (cytosol)
   Genes: BW25113_RS01335

5. Methyltransferase (5MTHCYST), EC 2.1.1.-
   5 Methyltetrahydropteroyltri L glutamate + S-Adenosyl-L-homocysteine + H+ <-> S-Adenosyl-L-methionine + Tetrahydropteroyltri L glutamate  (cytosol)
   Genes: BW25113_RS19880

6. S-adenosylhomocysteine nucleosidase reversible (AHCYSNS_r), EC 3.2.2.9
   S-Adenosyl-L-homocysteine + H2O <-> Adenine + S-Ribosyl-L-homocysteine  (cytosol)
   Genes: BW25113_RS00800 and BW25113_RS00800

7. S-ribosylhomocysteine cleavage enzyme (RHCCE), EC 4.4.1.21
   S-Ribosyl-L-homocysteine -> 4,5-dihydroxy-2,3-pentanedione + L-homocysteine  (cytosol)
   Genes: BW25113_RS13980

8. Homocysteine Methyltransferase (HCYSMT2), EC 2.1.1.10
   L-homocysteine + S-Methyl-L-methionine -> H+ + 2 L-methionine  (cytosol)
   Genes: BW25113_RS01335

9. Methionine Adenosyltransferase (METAT), EC 2.5.1.6
   ATP + H2O + L-methionine -> S-Adenosyl-L-methionine + phosphate + Diphosphate  (cytosol)
   Genes: BW25113_RS15280

10. L-methionine-S-oxide reductase, reversible (METSOXR1r), EC 1.8.4.13, 1.8.4.14
   L-Methionine Sulfoxide + Reduced thioredoxin <-> H2O + L-methionine + Oxidized thioredoxin  (cytosol)
   Genes: BW25113_RS21920

11. 5-MethyltetrahydrofolateL-homocysteine S-methyltransferase (METSr), EC 2.1.1.13
   5-Methyltetrahydrofolate + L-homocysteine <-> H+ + L-methionine + 5,6,7,8-Tetrahydrofolate  (cytosol)
   Genes: BW25113_RS20850

12. cysteine synthase (Thiosulfate) (CYSS3r), EC 2.5.1.47
   O-Acetyl-L-serine + Reduced thioredoxin + thiosulfate(2-) <-> Acetate + L-cysteine + H+ + Sulfite + Oxidized thioredoxin  (cytosol)
   Genes: BW25113_RS12595

13. Cysteine Desulfhydrase (CYSDS), EC 4.4.1.1
   L-cysteine + H2O -> Hydrogen sulfide + Ammonium + Pyruvate  (cytosol)
   Genes: BW25113_RS15615

14. cysteine synthase (CYSS), EC 2.5.1.47
   O-Acetyl-L-serine + Hydrogen sulfide -> Acetate + L-cysteine + H+  (cytosol)
   Genes: BW25113_RS12595 or BW25113_RS12630

15. O-Acetyl-L-homoserine succinate-lyase (adding cysteine) (METB1), EC 2.5.1.48
   O-Acetyl-L-homoserine + L-cysteine -> Acetate + L-cystathionine + H+  (cytosol)
   Genes: BW25113_RS20435

16. 5 methyltetrahydropteroyltriglutamate homocysteine S methyltransferase (MTHPTGHM), EC 2.1.1.14
   5 Methyltetrahydropteroyltri L glutamate + L-homocysteine -> L-methionine + Tetrahydropteroyltri L glutamate  (cytosol)
   Genes: BW25113_RS19880

17. O-succinylhomoserine lyase (elimination), reversible (SHSL4r), EC 4.2.99.9
   H2O + O-Succinyl-L-homoserine <-> 2-Oxobutanoate + H+ + Ammonium + Succinate  (cytosol)
   Genes: BW25113_RS20435

18. RE3009C
   Phosphoadenosine phosphosulfate + Reduced thioredoxin -> 2 H+ + adenosine 3,5-bismonophosphate(4-) + Sulfite + Oxidized thioredoxin  (cytosol)
   Genes: BW25113_RS14370 and unknown gene

19. Serine acetyltransferase (EC 2.3.1.30) (SERATi)
   Acetyl-CoA + L-serine -> O-Acetyl-L-serine + CoA  (cytosol)
   Genes: BW25113_RS18735

20. 2-keto-4-methylthiobutyrate transamination (UNK3), EC 2.6.1.5, 2.6.1.57
   2-keto-4-methylthiobutyrate + L-glutamate -> 2-Oxoglutarate + L-methionine  (cytosol)
   Genes: BW25113_RS03125

21. L-Serine Ammonia-Lyase Ec:4.3.1.17 (r0060)
   L-serine -> Ammonium + Pyruvate  (cytosol)
   Genes: (BW25113_RS09490 or BW25113_RS14550 or BW25113_RS16150) and (BW25113_RS16150 or BW25113_RS09490 or BW25113_RS14550)